CoA synthesis in Salmonella enterica subsp enterica serovar Enteritidis str 639016 6
Subsystem of AGORA2 Salmonella enterica subsp enterica serovar Enteritidis str 639016 6, a genome-scale metabolic model of Salmonella enterica subsp enterica serovar Enteritidis str 639016 6, version 2.01. It holds 12 reactions and 11 genes.

- 3-methyl-2-oxobutanoate + Water + 5,10-Methylenetetrahydrofolate → 2-Dehydropantoate + 5,6,7,8-Tetrahydrofolate in the cytosol. 3-methyl-2-oxobutanoate hydroxymethyltransferase (EC 2.1.2.11), encoded by 887065.3.2252.peg. MetaNetX MNXR3626.
- 2-Dehydropantoate + proton + Nicotinamide adenine dinucleotide phosphate - reduced → Nicotinamide adenine dinucleotide phosphate + (R)-Pantoate in the cytosol. 2-dehydropantoate 2-reductase (EC 1.1.1.169), encoded by 887065.3.4487.peg or 887065.3.488.peg.
- beta-alanine + ATP + (R)-Pantoate → AMP + proton + (R)-Pantothenate + Diphosphate in the cytosol. pantothenate synthase (EC 6.3.2.1), encoded by 887065.3.2251.peg. MetaNetX MNXR4088.
- ATP + (R)-Pantothenate → D-4-Phosphopantothenate + ADP + proton in the cytosol. Pantothenate Kinase (EC 2.7.1.33), encoded by 887065.3.758_7.peg. Rhea 16376; KEGG R03018; MetaNetX MNXR103050.
- D-4-Phosphopantothenate + ATP + L-cysteine → N-((R)-4-Phosphopantothenoyl)-L-cysteine + AMP + proton + Diphosphate in the cytosol. Phosphopantothenate-Cysteine Ligase (EC 6.3.2.-, 6.3.2.5), encoded by SEEE0166_RS37760. Rhea 25159; KEGG R04230; MetaNetX MNXR103120.
- N-((R)-4-Phosphopantothenoyl)-L-cysteine + proton → Carbon dioxide + Pantetheine 4-phosphate in the cytosol. Phosphopantothenoylcysteine Decarboxylase (EC 4.1.1.36), encoded by 887065.3.2903.peg. Rhea 16796; KEGG R03269; MetaNetX MNXR103098.
- ATP + proton + Pantetheine 4-phosphate → Dephospho-CoA + Diphosphate in the cytosol. Phosphopantetheine Adenylyltransferase (Ec 2.7.7.3), encoded by 887065.3.2898_15.peg. MetaNetX MNXR4514.
- ATP + Dephospho-CoA → ADP + Coenzyme A + proton in the cytosol. Dephospho Coenzyme A Kinase (EC 2.7.1.24), encoded by 887065.3.2203_12.peg. Rhea 18248; KEGG R00130; MetaNetX MNXR97762.
- ATP + pantetheine ⇌ ADP + proton + Pantetheine 4-phosphate in the cytosol. ATP:Pantothenate 4-Phosphotransferase (EC 2.7.1.33), encoded by 887065.3.758_7.peg. MetaNetX MNXR5843.
- D-4-Phosphopantothenate + CTP + L-cysteine → N-((R)-4-Phosphopantothenoyl)-L-cysteine + CMP + proton + Diphosphate in the cytosol. (R)-4-Phosphopantothenate:L-Cysteine Ligase Ec:6.3.2.5, encoded by 887065.3.2903.peg. MetaNetX MNXR4400.
- apoprotein + Coenzyme A → acyl carrier protein + proton + adenosine 3,5-bismonophosphate(4-) in the cytosol. acyl-carrier protein synthase (EC 2.7.8.7), encoded by SEEE0166_RS26615. MetaNetX MNXR81542.
- acyl carrier protein + Water → apoprotein + proton + Pantetheine 4-phosphate in the cytosol. [acyl-carrier-protein] phosphodiesterase (EC 3.1.4.14), encoded by SEEE0166_RS44895. MetaNetX MNXR81549.